Organism: Saccharomyces cerevisiae S288C
Source: YMDB

Proteins:
Diacylglycerol O-acyltransferase 1 (DGA1, YOR245C, Q08650); Probable 1-acyl-sn-glycerol-3-phosphate acyltransferase (SLC1, YDL052C, P33333); Glycerol-3-phosphate O-acyltransferase 1 (GPT1, YBL011W, P32784); Glycerol-3-phosphate O-acyltransferase 2 (GPT2, YKR067W, P36148); Lysophospholipid acyltransferase (ALE1, YOR175C, Q08548); CTP-dependent diacylglycerol kinase 1 (DGK1, YOR311C, Q12382); Sterol esterase TGL1 (TGL1, YKL140W, P34163); Lipase 2 (TGL2, YDR058C, P54857); Lipase 3 (TGL3, YMR313C, P40308); Lipase 5 (TGL5, YOR081C, Q12043); Lipase 4 (TGL4, YKR089C, P36165); Monoglyceride lipase (YJU3, YKL094W, P28321); Phosphatidic acid phosphohydrolase 1 (PAH1, YMR165C, P32567); Lysophosphatidic acid:oleoyl-CoA acyltransferase 1 (LOA1, YPR139C, Q06508)

Metabolites:
Coenzyme A; CDP; Palmitic acid; Glycerol 3-phosphate; Cytidine triphosphate; Glycerol; cerotic acid; hydron; water; phosphate; PA(16:0/16:1(9Z)); DG(14:0/15:0/0:0); LPA(14:0/0:0); MG(27:0/0:0/0:0); PA(14:0/15:0); TG(14:0/15:0/27:0)

Reactions of these enzymes among the pathway's metabolites:
1. DG(14:0/15:0/0:0) + Cytidine triphosphate => PA(14:0/15:0) + Hydrogen Ion + CDP; enzyme: CTP-dependent diacylglycerol kinase 1 (DGK1)
2. PA(14:0/15:0) + Water => DG(14:0/15:0/0:0) + Phosphate; enzyme: Phosphatidic acid phosphohydrolase 1 (PAH1)
3. DG(14:0/15:0/0:0) + water => hydron + Palmitic acid + MG(27:0/0:0/0:0); enzyme: Lipase 3 (TGL3)
4. MG(27:0/0:0/0:0) + water => Palmitic acid + hydron + Glycerol; enzyme: Monoglyceride lipase (YJU3)

Pathway: Triacylglycerol metabolism TG(14:0/15:0/27:0) (PW007871)